One subsystem of Methanothermobacter_A_sp_ (MetabioinfomicsLab/Sanguineti_2025_code), a genome-scale metabolic model of an organism or community that the file does not name: 9 reactions and 5 genes.

1. Acetyl-CoA:L-glutamate N-acetyltransferase, EC 2.3.1.1
   Acetyl-CoA + L-Glutamate -> H+ + CoA + N-Acetyl-L-glutamate  (cytosol)

2. ATP:N-acetyl-L-glutamate 5-phosphotransferase, EC 2.7.2.8
   ATP + N-Acetyl-L-glutamate <-> ADP + n-acetylglutamyl-phosphate  (cytosol)
   Genes: mca_mca_bin_63425_contig_140940_195_1052

3. N-acetyl-L-glutamate-5-semialdehyde:NADP+ 5-oxidoreductase (phosphrylating), EC 1.2.1.38
   Phosphate + NADP + 2-Acetamido-5-oxopentanoate <-> H+ + NADPH + n-acetylglutamyl-phosphate  (cytosol)
   Genes: mca_mca_bin_63425_contig_173285_616_1623

4. N2-Acetyl-L-ornithine amidohydrolase, EC 3.5.1.16
   H2O + N-Acetylornithine <-> Acetate + Ornithine  (cytosol)

5. N-acetyl-L-citrulline amidohydrolase, EC 3.5.1.16
   H2O + N-Acetyl-L-citrulline <-> Acetate + Citrulline  (cytosol)

6. Carbamoyl-phosphate:L-ornithine carbamoyltransferase, EC 2.1.3.3
   Carbamoylphosphate + Ornithine <-> H+ + Phosphate + Citrulline  (cytosol)

7. L-Citrulline:L-aspartate ligase (AMP-forming), EC 6.3.4.5
   ATP + L-Aspartate + Citrulline -> 2 H+ + PPi + AMP + L-Argininosuccinate  (cytosol)
   Genes: mca_mca_bin_63425_contig_118827_6793_5657

8. 2-(Nomega-L-arginino)succinate arginine-lyase (fumarate-forming), EC 4.3.2.1
   L-Argininosuccinate <-> Fumarate + L-Arginine  (cytosol)
   Genes: mca_mca_bin_63425_contig_108307_3220_1853

9. N2-Acetyl-L-ornithine:L-glutamate N-acetyltransferase, EC 2.3.1.35
   L-Glutamate + N-Acetylornithine -> N-Acetyl-L-glutamate + Ornithine  (cytosol)
   Genes: mca_mca_bin_63425_contig_8954_996_52

Genes: mca_mca_bin_63425_contig_108307_3220_1853, mca_mca_bin_63425_contig_118827_6793_5657, mca_mca_bin_63425_contig_8954_996_52, mca_mca_bin_63425_contig_140940_195_1052, mca_mca_bin_63425_contig_173285_616_1623

Subsystem: seed.pwy14